# Biotin metabolism - Burkholderia pseudomallei MSHR346
KEGG pathway bpr00780
Organism: Burkholderia pseudomallei MSHR346 (Prokaryotes > Bacteria > Betaproteobacteria > Burkholderia)
Projected from a reference pathway through KEGG orthologs, so not all of it need apply to this organism.
Class: Metabolism > Metabolism of cofactors and vitamins

Biotin (vitamin H or vitamin B7) is the essential cofactor of biotin-dependent carboxylases, such as pyruvate carboxylase and acetyl-CoA carboxylase. Mammals cannot synthesize biotin, while in bacteria, fungi, and plants it is synthesized from pimelate thioester through different pathways. In E. coli and many organisms, pimelate thioester is derived from malonyl-ACP. The pathway starts with the methylation to malonyl-ACP methyl ester, followed by the fatty acid chain elongation cycle to form pimeloyl-ACP methyl ester, which is then demethylated to form pimeloyl-ACP. Pimeloyl-ACP is converted to biotin through the final four steps in the biotin bicyclic ring assembly, which are conserved among biotin-producing organisms. In B. subtilis, biotin is derived from pimeloyl-ACP formed by oxidative cleavage of long-chain acyl-ACPs. Some bacteria synthesize biotin from pimeloyl-CoA derived from pimelate. Biotin is covalently attached to biotin-dependent carboxylase by biotin protein ligase, also known as holocarboxylase synthase in mammals, to form an active holocarboxylase. After degradation of the biotinylated carboxylase into biocytin, it is further degraded by biotinidase to release free biotin, which is recycled in holocarboxylase synthesis. Biotin is catabolized by beta-oxidation of the valeric acid side chain or oxidation of sulfur in the heterocyclic ring.

Biotin biosynthesis, pimeloyl-ACP/CoA => biotin (module M00123, complete in this genome):
1) Pimeloyl-[acyl-carrier protein] => 8-Amino-7-oxononanoate. Pimeloyl-[acyl-carrier protein] + L-Alanine <=> 8-Amino-7-oxononanoate + Acyl-carrier protein + CO2 (R10124, EC 2.3.1.47). Catalysed by 8-amino-7-oxononanoate synthase: bioF (GBP346_A0316).
2) New starting compound: Pimeloyl-CoA => 8-Amino-7-oxononanoate. Pimeloyl-CoA + L-Alanine <=> 8-Amino-7-oxononanoate + CoA + CO2 (R03210, EC 2.3.1.47). Catalysed by 8-amino-7-oxononanoate synthase: bioF.
3) 8-Amino-7-oxononanoate => 7,8-Diaminononanoate. S-Adenosyl-L-methionine + 8-Amino-7-oxononanoate <=> S-Adenosyl-4-methylthio-2-oxobutanoate + 7,8-Diaminononanoate (R03231, EC 2.6.1.62). Catalysed by adenosylmethionine---8-amino-7-oxononanoate aminotransferase: bioA (GBP346_A0317).
4) 7,8-Diaminononanoate => Dethiobiotin. ATP + 7,8-Diaminononanoate + CO2 <=> ADP + Orthophosphate + Dethiobiotin (R03182, EC 6.3.3.3). Catalysed by dethiobiotin synthetase: bioD (GBP346_A0315).
5) Dethiobiotin => Biotin. Dethiobiotin + Sulfur donor + 2 S-Adenosyl-L-methionine + 2 e- + 2 H+ <=> Biotin + 2 L-Methionine + 2 5'-Deoxyadenosine (R01078, EC 2.8.1.6). Catalysed by biotin synthase: bioB (GBP346_A0314).

Pimeloyl-ACP biosynthesis, BioC-BioH pathway, malonyl-ACP => pimeloyl-ACP (module M00572, partly present):
1) Malonyl-[acyl-carrier protein] => Malonyl-[acp] methyl ester. S-Adenosyl-L-methionine + Malonyl-[acyl-carrier protein] <=> S-Adenosyl-L-homocysteine + Malonyl-[acp] methyl ester (R09543, EC 2.1.1.197). Catalysed by malonyl-CoA O-methyltransferase: GBP346_A0415.
2) Malonyl-[acp] methyl ester => 3-Ketoglutaryl-[acp] methyl ester. Malonyl-[acp] methyl ester + Malonyl-[acyl-carrier protein] <=> 3-Ketoglutaryl-[acp] methyl ester + CO2 + Acyl-carrier protein (R10115, EC 2.3.1.179). Catalysed by 3-oxoacyl-[acyl-carrier-protein] synthase II: fabF (GBP346_A2969).
3) 3-Ketoglutaryl-[acp] methyl ester => 3-Hydroxyglutaryl-[acp] methyl ester. 3-Ketoglutaryl-[acp] methyl ester + NADPH + H+ <=> 3-Hydroxyglutaryl-[acp] methyl ester + NADP+ (R10116, EC 1.1.1.100). Catalysed by 3-oxoacyl-[acyl-carrier protein] reductase: GBP346_A1074, GBP346_A1260, fabG (GBP346_A2971), GBP346_B0304, GBP346_B0527, GBP346_B1020.
4) 3-Hydroxyglutaryl-[acp] methyl ester => Enoylglutaryl-[acp] methyl ester. 3-Hydroxyglutaryl-[acp] methyl ester <=> Enoylglutaryl-[acp] methyl ester + H2O (R10117, EC 4.2.1.59). Catalysed by 3-hydroxyacyl-[acyl-carrier-protein] dehydratase: fabZ (GBP346_A2550).
5) Enoylglutaryl-[acp] methyl ester => Glutaryl-[acp] methyl ester. Enoylglutaryl-[acp] methyl ester + NADPH + H+ <=> Glutaryl-[acp] methyl ester + NADP+ (R10118, EC 1.3.1.10). Catalysed by enoyl-[acyl-carrier protein] reductase I: GBP346_A2617, GBP346_B0256.
6) Glutaryl-[acp] methyl ester => 3-Ketopimeloyl-[acp] methyl ester. Glutaryl-[acp] methyl ester + Malonyl-[acyl-carrier protein] <=> 3-Ketopimeloyl-[acp] methyl ester + CO2 + Acyl-carrier protein (R10119, EC 2.3.1.179). Catalysed by 3-oxoacyl-[acyl-carrier-protein] synthase II: fabF.
7) 3-Ketopimeloyl-[acp] methyl ester => 3-Hydroxypimeloyl-[acp] methyl ester. 3-Ketopimeloyl-[acp] methyl ester + NADPH + H+ <=> 3-Hydroxypimeloyl-[acp] methyl ester + NADP+ (R10120, EC 1.1.1.100). Catalysed by 3-oxoacyl-[acyl-carrier protein] reductase: GBP346_A1074, GBP346_A1260, fabG, GBP346_B0304, GBP346_B0527, GBP346_B1020.
8) 3-Hydroxypimeloyl-[acp] methyl ester => Enoylpimeloyl-[acp] methyl ester. 3-Hydroxypimeloyl-[acp] methyl ester <=> Enoylpimeloyl-[acp] methyl ester + H2O (R10121, EC 4.2.1.59). Catalysed by 3-hydroxyacyl-[acyl-carrier-protein] dehydratase: fabZ.
9) Enoylpimeloyl-[acp] methyl ester => Pimeloyl-[acyl-carrier protein] methyl ester. Enoylpimeloyl-[acp] methyl ester + NADPH + H+ <=> Pimeloyl-[acyl-carrier protein] methyl ester + NADP+ (R10122, EC 1.3.1.10). Catalysed by enoyl-[acyl-carrier protein] reductase I: GBP346_A2617, GBP346_B0256.
10) Pimeloyl-[acyl-carrier protein] methyl ester => Pimeloyl-[acyl-carrier protein]. Reaction R09725. No gene is listed for this step.

Further reactions:
8-Amino-7-(carboxyamino)nonanoate => Dethiobiotin. 8-Amino-7-(carboxyamino)nonanoate + ATP <=> Dethiobiotin + ADP + Orthophosphate (R12934, EC 6.3.3.3). Catalysed by dethiobiotin synthetase: bioD.
Biotin => Biotinyl-5'-AMP. ATP + Biotin <=> Diphosphate + Biotinyl-5'-AMP (R01074, EC 6.3.4.15). Catalysed by BirA family transcriptional regulator, biotin operon repressor / biotin---[acetyl-CoA-carboxylase] ligase: GBP346_A0356.
Biotinyl-5'-AMP => Holo-[carboxylase]. Biotinyl-5'-AMP + Apo-[carboxylase] <=> AMP + Holo-[carboxylase] (R05145, EC 6.3.4.15). Catalysed by BirA family transcriptional regulator, biotin operon repressor / biotin---[acetyl-CoA-carboxylase] ligase: GBP346_A0356.

Modules complete in this genome:
Biotin biosynthesis, pimeloyl-ACP/CoA => biotin (M00123)
